filtered-Reactions.tbl (DriesClose/Validation-PaRMMoSaHN): flavin biosynthesis I (bacteria and plants)
Organism: an organism or community that the file does not name
9 reactions and 5 genes.

1. GTP 7,8-8,9-dihydrolase (diphosphate-forming), EC 3.5.4.25
   3 H2O + GTP => PPi + 3 H+ + Formate + 2,5-Diamino-6-(5'-phosphoribosylamino)-4-pyrimidineone  (cytosol)
   Genes: EABAIN_05610
   KEGG R00425; MetaNetX MNXR100455

2. 2,5-Diamino-6-hydroxy-4-(5-phosphoribosylamino)-pyrimidine 2-aminohydrolase, EC 3.5.4.26
   H2O + H+ + 2,5-Diamino-6-(5'-phosphoribosylamino)-4-pyrimidineone => NH3 + 5-Amino-6--5-phosphoribosylaminouracil  (cytosol)
   Genes: EABAIN_05600
   KEGG R03459; MetaNetX MNXR97435

3. 5-amino-6-(5-phosphoribitylamino)uracil:NADP+ 1'-oxidoreductase, EC 1.1.1.193
   NADP + 5-Amino-6--5-phosphoribitylaminouracil <=> H+ + NADPH + 5-Amino-6--5-phosphoribosylaminouracil  (cytosol)
   Genes: EABAIN_05600
   KEGG R03458; MetaNetX MNXR95898

4. D-ribulose 5-phosphate formate-lyase (L-3,4-dihydroxybutan-2-one 4-phosphate-forming), EC 4.1.99.12
   D-Ribulose5-phosphate => H+ + Formate + 3-4-dihydroxy-2-butanone4-phosphate  (cytosol)
   Genes: EABAIN_05610
   KEGG R07281; MetaNetX MNXR97178

5. 5-amino-6-(D-ribitylamino)uracil butanedionetransferase, EC 2.5.1.78
   4--1-D-Ribitylamino-5-aminouracil + 3-4-dihydroxy-2-butanone4-phosphate <=> 2 H2O + Phosphate + H+ + 6-7-Dimethyl-8--1-D-ribityllumazine  (cytosol)
   Genes: EABAIN_05615
   KEGG R04457; MetaNetX MNXR97501

6. 6,7-Dimethyl-8-(1-D-ribityl)lumazine:6,7-dimethyl-8-(1-D-ribityl)lumazine 2,3-butanediyltransferase, EC 2.5.1.9
   H+ + 2 6-7-Dimethyl-8--1-D-ribityllumazine => Riboflavin + 4--1-D-Ribitylamino-5-aminouracil  (cytosol)
   Genes: EABAIN_05605
   KEGG R00066; MetaNetX MNXR103430

7. ATP:riboflavin 5'-phosphotransferase, EC 2.7.1.26
   Riboflavin + ATP => H+ + ADP + FMN  (cytosol)
   Genes: EABAIN_06015
   KEGG R00549; MetaNetX MNXR103429

8. ATP:FMN adenylyltransferase, EC 2.7.7.2
   ATP + FMN <=> PPi + FAD  (cytosol)
   Genes: EABAIN_06015
   KEGG R00161; MetaNetX MNXR95501

9. 2,5-diamino-6-ribitylamino-4(3H)-pyrimidinone 5'-phosphate deaminase, EC 3.5.4.26
   H2O + H+ + 2,5-diamino-6-ribitylamino-4(3H)-pyrimidinone 5'-phosphate => NH3 + 5-Amino-6--5-phosphoribitylaminouracil  (cytosol)
   Genes: EABAIN_05600
   KEGG R09377; MetaNetX MNXR112805

Genes: EABAIN_05605, EABAIN_06015, EABAIN_05610, EABAIN_05600, EABAIN_05615